ROS detoxification in Leminorella grimontii ATCC 33999 = DSM 5078
Subsystem of AGORA 1.03 Leminorella grimontii ATCC 33999 = DSM 5078, a genome-scale metabolic model of Leminorella grimontii ATCC 33999 = DSM 5078. It holds 3 reactions and 5 genes.

1. Superoxide Dismutase (SPODM), EC 1.15.1.1
   2 proton + 2 superoxide -> Hydrogen peroxide + O2  (cytosol)
   Genes: g.206563.CDS.3140 or g.206563.CDS.520 or g.206563.CDS.223

2. hydrogen peroxide reductase (thioredoxin) (THIORDXi), EC 1.11.1.15, 1.11.1.16
   Hydrogen peroxide + Reduced thioredoxin -> 2 Water + Oxidized thioredoxin  (cytosol)
   Genes: g.206563.CDS.3360

3. Hydrogen-Peroxide:Hydrogen-Peroxide Oxidoreductase Ec:1.11.1.6 (r0010)
   2 Hydrogen peroxide -> 2 Water + O2  (cytosol)
   Genes: g.206563.CDS.1223 or g.206563.CDS.1223